# Oxidative phosphorylation - Psychrobacillus sp. L4
KEGG pathway psyu00190
Organism: Psychrobacillus sp. L4
Projected from a reference pathway through KEGG orthologs, so not all of it need apply to this organism.
Only part of this genome's gene assignments is listed here.
Class: Metabolism > Energy metabolism

Genes
atpA (ACEPXG_03360): F-type H+/Na+-transporting ATPase subunit alpha [K02111; EC 7.1.2.2, 7.2.2.1]
ctaF (ACEPXG_05675): cytochrome c oxidase subunit IV [K02277; EC 7.1.1.9]
qoxC (ACEPXG_01910): cytochrome aa3-600 menaquinol oxidase subunit III [K02828; EC 7.1.1.5]

Modules complete in this genome
Cytochrome c oxidase, prokaryotes (M00155)
Cytochrome aa3-600 menaquinol oxidase (M00416)
